Microbial metabolism in diverse environments - Plasmodium adleri
KEGG pathway plag01120
Organism: Plasmodium adleri (Eukaryotes > Protists > Alveolates > Apicomplexans)
Projected from a reference pathway through KEGG orthologs, so not all of it need apply to this organism.
Class: Pathway map

Pentose phosphate pathway, oxidative phase, glucose-6P => ribulose-5P (module M00006, complete in this genome):
Step 1: beta-D-Glucose 6-phosphate <=> D-Glucono-1,5-lactone 6-phosphate. beta-D-Glucose 6-phosphate + NADP+ <=> D-Glucono-1,5-lactone 6-phosphate + NADPH + H+ (R02736, EC 1.1.1.363, 1.1.1.49). Catalysed by glucose-6-phosphate 1-dehydrogenase: PADL01_1453800 (39744475). Alternatively: beta-D-Glucose 6-phosphate + NAD+ <=> D-Glucono-1,5-lactone 6-phosphate + NADH + H+ (R10907, EC 1.1.1.363). Catalysed by glucose-6-phosphate 1-dehydrogenase: PADL01_1453800.
Step 2: D-Glucono-1,5-lactone 6-phosphate <=> 6-Phospho-D-gluconate. D-Glucono-1,5-lactone 6-phosphate + H2O <=> 6-Phospho-D-gluconate (R02035, EC 3.1.1.31). Catalysed by 6-phosphogluconolactonase: PADL01_1453800.
Step 3: 6-Phospho-D-gluconate <=> D-Ribulose 5-phosphate. 6-Phospho-D-gluconate + NADP+ <=> D-Ribulose 5-phosphate + CO2 + NADPH + H+ (R01528, EC 1.1.1.44). Catalysed by 6-phosphogluconate dehydrogenase: PADL01_1454700 (39744484). Alternatively: 6-Phospho-D-gluconate + NAD+ <=> D-Ribulose 5-phosphate + CO2 + NADH + H+ (R10221, EC 1.1.1.343). Catalysed by 6-phosphogluconate dehydrogenase: PADL01_1454700.

Pentose phosphate pathway (Pentose phosphate cycle) (module M00004, partly present):
Step 1: beta-D-Glucose 6-phosphate <=> D-Glucono-1,5-lactone 6-phosphate. Reaction R02736 (PADL01_1453800), as in step 1 of module M00006. Alternatively: Reaction R10907 (PADL01_1453800), as in step 1 of module M00006.
Step 2: D-Glucono-1,5-lactone 6-phosphate <=> 6-Phospho-D-gluconate. Reaction R02035 (PADL01_1453800), as in step 2 of module M00006.
Step 3: 6-Phospho-D-gluconate <=> D-Ribulose 5-phosphate. Reaction R01528 (PADL01_1454700), as in step 3 of module M00006. Alternatively: Reaction R10221 (PADL01_1454700), as in step 3 of module M00006.
Step 4: D-Ribulose 5-phosphate <=> D-Xylulose 5-phosphate (R01529, EC 5.1.3.1). Catalysed by ribulose-phosphate 3-epimerase: PADL01_0008400 (39739224), PADL01_1220700 (39742915).
Step 5: From the product of step 3: D-Ribulose 5-phosphate <=> D-Ribose 5-phosphate. D-Ribose 5-phosphate <=> D-Ribulose 5-phosphate (R01056, EC 5.3.1.6). Catalysed by ribose 5-phosphate isomerase A: PADL01_0513600 (39740451).
Step 6: D-Ribose 5-phosphate + D-Xylulose 5-phosphate <=> Sedoheptulose 7-phosphate + D-Glyceraldehyde 3-phosphate. Sedoheptulose 7-phosphate + D-Glyceraldehyde 3-phosphate <=> D-Ribose 5-phosphate + D-Xylulose 5-phosphate (R01641, EC 2.2.1.1). Catalysed by transketolase: PADL01_0609000 (39740725).
Step 7: Sedoheptulose 7-phosphate + D-Glyceraldehyde 3-phosphate <=> D-Erythrose 4-phosphate + D-Fructose 6-phosphate. Reaction R08575. No gene is listed for this step.
Step 8: D-Erythrose 4-phosphate + D-Xylulose 5-phosphate <=> D-Fructose 6-phosphate + D-Glyceraldehyde 3-phosphate. D-Fructose 6-phosphate + D-Glyceraldehyde 3-phosphate <=> D-Erythrose 4-phosphate + D-Xylulose 5-phosphate (R01067, EC 2.2.1.1). Catalysed by transketolase: PADL01_0609000.
Step 9: D-Fructose 6-phosphate <=> alpha-D-Glucose 6-phosphate. alpha-D-Glucose 6-phosphate <=> D-Fructose 6-phosphate (R13199, EC 5.3.1.9). Catalysed by glucose-6-phosphate isomerase: PADL01_1436000 (39744298).
Step 10: alpha-D-Glucose 6-phosphate <=> beta-D-Glucose 6-phosphate (R02739, EC 5.3.1.9). Catalysed by glucose-6-phosphate isomerase: PADL01_1436000.

Reductive pentose phosphate cycle (Calvin cycle) (module M00165, partly present):
Step 1: CO2 + D-Ribulose 1,5-bisphosphate <=> 3-Phospho-D-glycerate. Reaction R00024. No gene is listed for this step.
Step 2: 3-Phospho-D-glycerate <=> 3-Phospho-D-glyceroyl phosphate. ATP + 3-Phospho-D-glycerate <=> ADP + 3-Phospho-D-glyceroyl phosphate (R01512, EC 2.7.2.3). Catalysed by phosphoglycerate kinase: PADL01_0921500 (39741745).
Step 3: 3-Phospho-D-glyceroyl phosphate <=> D-Glyceraldehyde 3-phosphate. D-Glyceraldehyde 3-phosphate + Orthophosphate + NAD+ <=> 3-Phospho-D-glyceroyl phosphate + NADH + H+ (R01061, EC 1.2.1.12). Catalysed by glyceraldehyde 3-phosphate dehydrogenase (phosphorylating): PADL01_1462800 (39744565).
Step 4: D-Glyceraldehyde 3-phosphate <=> Glycerone phosphate (R01015, EC 5.3.1.1). Catalysed by triosephosphate isomerase (TIM): PADL01_0317700 (39740035), PADL01_1439900 (39744337).
Step 5: D-Glyceraldehyde 3-phosphate + Glycerone phosphate <=> D-Fructose 1,6-bisphosphate. D-Fructose 1,6-bisphosphate <=> Glycerone phosphate + D-Glyceraldehyde 3-phosphate (R01068, EC 4.1.2.13). Catalysed by fructose-bisphosphate aldolase, class I: PADL01_1444800 (39744385).
Step 6: D-Fructose 1,6-bisphosphate <=> D-Fructose 6-phosphate. Reaction R00762. No gene is listed for this step.
Step 7: D-Fructose 6-phosphate + D-Glyceraldehyde 3-phosphate <=> D-Erythrose 4-phosphate + D-Xylulose 5-phosphate. Reaction R01067 (PADL01_0609000), as in step 8 of module M00004.
Step 8: D-Erythrose 4-phosphate + Glycerone phosphate <=> Sedoheptulose 1,7-bisphosphate. Sedoheptulose 1,7-bisphosphate <=> Glycerone phosphate + D-Erythrose 4-phosphate (R01829, EC 4.1.2.13). Catalysed by fructose-bisphosphate aldolase, class I: PADL01_1444800.
Step 9: From the product of step 7: D-Erythrose 4-phosphate + D-Fructose 6-phosphate <=> Sedoheptulose 7-phosphate + D-Glyceraldehyde 3-phosphate. Reaction R08575. No gene is listed for this step.
Step 10: From the product of step 8: Sedoheptulose 1,7-bisphosphate <=> Sedoheptulose 7-phosphate. Reaction R01845. No gene is listed for this step.
Step 11: Sedoheptulose 7-phosphate + D-Glyceraldehyde 3-phosphate <=> D-Ribose 5-phosphate + D-Xylulose 5-phosphate. Reaction R01641 (PADL01_0609000), as in step 6 of module M00004.
Step 12: D-Ribose 5-phosphate <=> D-Ribulose 5-phosphate. Reaction R01056 (PADL01_0513600), as in step 5 of module M00004.
Step 13: From the product of step 11: D-Xylulose 5-phosphate <=> D-Ribulose 5-phosphate. Reaction R01529 (PADL01_0008400, PADL01_1220700), as in step 4 of module M00004.
Step 14: D-Ribulose 5-phosphate <=> D-Ribulose 1,5-bisphosphate. Reaction R01523. No gene is listed for this step.

C4-dicarboxylic acid cycle, phosphoenolpyruvate carboxykinase type (module M00170, partly present):
Step 1: Phosphoenolpyruvate <=> Oxaloacetate. Orthophosphate + Oxaloacetate <=> H2O + Phosphoenolpyruvate + CO2 (R00345, EC 4.1.1.31). Catalysed by phosphoenolpyruvate carboxylase: PADL01_1426500 (39744205).
Step 2: Oxaloacetate <=> L-Aspartate. L-Aspartate + 2-Oxoglutarate <=> Oxaloacetate + L-Glutamate (R00355, EC 2.6.1.1). Catalysed by aspartate aminotransferase, mitochondrial: PADL01_0203300 (39739709).
Step 3: L-Aspartate <=> Oxaloacetate. Reaction R00355 (PADL01_0203300), as in step 2 of module M00170.
Step 4: Oxaloacetate <=> Phosphoenolpyruvate. ATP + Oxaloacetate <=> ADP + Phosphoenolpyruvate + CO2 (R00341, EC 4.1.1.49). Catalysed by phosphoenolpyruvate carboxykinase (ATP): PADL01_1341900 (39743665).

Further reactions:
Acetyl-CoA <=> Malonyl-CoA. ATP + Acetyl-CoA + HCO3- <=> ADP + Orthophosphate + Malonyl-CoA (R00742, EC 6.4.1.2). Catalysed by acetyl-CoA carboxylase / biotin carboxylase 1: PADL01_1469500 (39744631).
Succinate <=> Fumarate. Quinone + Succinate <=> Hydroquinone + Fumarate (R02164, EC 1.3.5.1). Catalysed by succinate dehydrogenase (ubiquinone) flavoprotein subunit: PADL01_1032800 (39742206); succinate dehydrogenase (ubiquinone) iron-sulfur subunit: PADL01_1213300 (39742841).
Fumarate <=> (S)-Malate. (S)-Malate <=> Fumarate + H2O (R01082, EC 4.2.1.2). Catalysed by fumarate hydratase, class I: PADL01_0926300 (39741793).
Acetoacetyl-CoA <=> Acetyl-CoA. 2 Acetyl-CoA <=> CoA + Acetoacetyl-CoA (R00238, EC 2.3.1.9). Catalysed by acetyl-CoA C-acetyltransferase: PADL01_1450900 (39744446).
2-Oxoglutarate <=> Isocitrate. Isocitrate + NADP+ <=> 2-Oxoglutarate + CO2 + NADPH + H+ (R00267, EC 1.1.1.42). Catalysed by isocitrate dehydrogenase: PADL01_1344800 (39743694).
Isocitrate <=> cis-Aconitate. Isocitrate <=> cis-Aconitate + H2O (R01900, EC 4.2.1.3). Catalysed by aconitate hydratase: PADL01_1341200 (39743658).
cis-Aconitate <=> Citrate. Citrate <=> cis-Aconitate + H2O (R01325, EC 4.2.1.3). Catalysed by aconitate hydratase: PADL01_1341200.
Oxaloacetate + Acetyl-CoA <=> Citrate. Citrate + CoA <=> Acetyl-CoA + H2O + Oxaloacetate (R00351, EC 2.3.3.1). Catalysed by citrate synthase: PADL01_1021000 (39742088).
Isocitrate <=> Oxalosuccinate. Isocitrate + NADP+ <=> Oxalosuccinate + NADPH + H+ (R01899, EC 1.1.1.42). Catalysed by isocitrate dehydrogenase: PADL01_1344800.
Oxalosuccinate <=> 2-Oxoglutarate. Oxalosuccinate <=> 2-Oxoglutarate + CO2 (R00268, EC 1.1.1.42). Catalysed by isocitrate dehydrogenase: PADL01_1344800.
2-Oxoglutarate <=> L-Glutamate. L-Glutamate + NADP+ + H2O <=> 2-Oxoglutarate + Ammonia + NADPH + H+ (R00248, EC 1.4.1.4). Catalysed by glutamate dehydrogenase (NADP+): PADL01_1416200 (39744103), PADL01_1430700 (39744245).
Glycine <=> L-Serine. 5,10-Methylenetetrahydrofolate + Glycine + H2O <=> Tetrahydrofolate + L-Serine (R00945, EC 2.1.2.1). Catalysed by glycine hydroxymethyltransferase: PADL01_1236200 (39743070).
2-Phospho-D-glycerate <=> Phosphoenolpyruvate. 2-Phospho-D-glycerate <=> Phosphoenolpyruvate + H2O (R00658, EC 4.2.1.11). Catalysed by enolase 1/2/3: PADL01_1014300 (39742022).
Acetate <=> Acetyl-CoA. ATP + Acetate + CoA <=> AMP + Diphosphate + Acetyl-CoA (R00235, EC 6.2.1.1). Catalysed by acetyl-CoA synthetase: PADL01_0626000 (39740894).
D-Fructose 6-phosphate <=> D-Fructose 1,6-bisphosphate. ATP + D-Fructose 6-phosphate <=> ADP + D-Fructose 1,6-bisphosphate (R00756, EC 2.7.1.11). Catalysed by 6-phosphofructokinase: PADL01_0914500 (39741675).
(S)-Malate <=> Oxaloacetate. (S)-Malate + Quinone <=> Oxaloacetate + Hydroquinone (R00361, EC 1.1.5.4). Catalysed by malate dehydrogenase (quinone): PADL01_0615100 (39740785).
Succinate <=> Succinyl-CoA. ITP + Succinate + CoA <=> IDP + Orthophosphate + Succinyl-CoA (R00727, EC 6.2.1.4). Catalysed by succinyl-CoA synthetase alpha subunit: PADL01_1106700 (39742313); succinyl-CoA synthetase beta subunit: PADL01_1431600 (39744254).
Pyruvate <=> Phosphoenolpyruvate. ATP + Pyruvate <=> ADP + Phosphoenolpyruvate (R00200, EC 2.7.1.40). Catalysed by pyruvate kinase: PADL01_0625000 (39740884), PADL01_1035700 (39742235).
Pyruvate <=> Acetyl-CoA. Pyruvate + CoA + NAD+ <=> Acetyl-CoA + CO2 + NADH + H+ (R00209, EC 1.2.1.104). Catalysed by pyruvate dehydrogenase E1 component subunit alpha: PADL01_1122700 (39742472); pyruvate dehydrogenase E1 component subunit beta: PADL01_1446400 (39744401); dihydrolipoyl dehydrogenase: PADL01_0815100 (39741372), PADL01_1232900 (39743037); pyruvate dehydrogenase E2 component (dihydrolipoyllysine-residue acetyltransferase): PADL01_1019200 (39742071).
L-Glutamate <=> L-Glutamine. 2 L-Glutamate + NAD+ <=> L-Glutamine + 2-Oxoglutarate + NADH + H+ (R00093, EC 1.4.1.14). Catalysed by glutamate synthase (NADH): PADL01_1435300 (39744291).
L-Glutamate <=> 2-Oxoglutarate. L-Glutamate + NAD+ + H2O <=> 2-Oxoglutarate + Ammonia + NADH + H+ (R00243, EC 1.4.1.2). Catalysed by glutamate dehydrogenase: PADL01_0801400 (39741236).
2-Oxoglutarate <=> Succinyl-CoA. 2-Oxoglutarate + CoA + NAD+ <=> Succinyl-CoA + CO2 + NADH + H+ (R08549, EC 1.2.1.105). Catalysed by 2-oxoglutarate dehydrogenase E1 component: PADL01_0819900 (39741420); dihydrolipoyl dehydrogenase: PADL01_0815100, PADL01_1232900; 2-oxoglutarate dehydrogenase E2 component (dihydrolipoamide succinyltransferase): PADL01_1319700 (39743444).
L-Glutamate <=> L-Glutamyl-tRNA(Glu). tRNA(Glu) + L-Glutamate + ATP <=> L-Glutamyl-tRNA(Glu) + Diphosphate + AMP (R05578, EC 6.1.1.17). Catalysed by glutamyl-tRNA synthetase: PADL01_1348300 (39743729), PADL01_1356200 (39743808).
Porphobilinogen <=> Hydroxymethylbilane. 4 Porphobilinogen + H2O <=> Hydroxymethylbilane + 4 Ammonia (R00084, EC 2.5.1.61). Catalysed by hydroxymethylbilane synthase: PADL01_1210000 (39742808).
D-Ribose 5-phosphate <=> 5-Phospho-alpha-D-ribose 1-diphosphate. ATP + D-Ribose 5-phosphate <=> AMP + 5-Phospho-alpha-D-ribose 1-diphosphate (R01049, EC 2.7.6.1). Catalysed by ribose-phosphate pyrophosphokinase: PADL01_1324000 (39743487), PADL01_1326700 (39743514).
L-Serine <=> 5,10-Methylenetetrahydromethanopterin. L-Serine + 5,6,7,8-Tetrahydromethanopterin <=> 5,10-Methylenetetrahydromethanopterin + Glycine + H2O (R09099, EC 2.1.2.1). Catalysed by glycine hydroxymethyltransferase: PADL01_1236200.
2-Phospho-D-glycerate <=> 3-Phospho-D-glycerate (R01518, EC 5.4.2.11). Catalysed by 2,3-bisphosphoglycerate-dependent phosphoglycerate mutase: PADL01_1118200 (39742428).
alpha-D-Glucose 6-phosphate <=> beta-D-Fructose 6-phosphate (R02740, EC 5.3.1.9). Catalysed by glucose-6-phosphate isomerase: PADL01_1436000.
Allantoate <=> (S)-Ureidoglycolate + Urea. Allantoate + H2O <=> (S)-Ureidoglycolate + Urea (R02422, EC 3.5.3.4). Catalysed by allantoicase: PADL01_1440500 (39744342).
Ammonia <=> L-Glutamine. ATP + L-Glutamate + Ammonia <=> ADP + Orthophosphate + L-Glutamine (R00253, EC 6.3.1.2). Catalysed by glutamine synthetase: PADL01_0921600 (39741746).
Thiosulfate <=> Sulfite. Thiosulfate + Cyanide ion <=> Sulfite + Thiocyanate (R01931, EC 2.8.1.1). Catalysed by thiosulfate/3-mercaptopyruvate sulfurtransferase: PADL01_1206800 (39742776).
D-Glucose 1-phosphate <=> UDP-glucose. UTP + D-Glucose 1-phosphate <=> Diphosphate + UDP-glucose (R00289, EC 2.7.7.64). Catalysed by UDP-sugar pyrophosphorylase: PADL01_0516500 (39740480).
D-Fructose 1-phosphate <=> Glycerone phosphate. D-Fructose 1-phosphate <=> Glycerone phosphate + D-Glyceraldehyde (R02568, EC 4.1.2.13). Catalysed by fructose-bisphosphate aldolase, class I: PADL01_1444800.
beta-D-Glucose <=> beta-D-Glucose 6-phosphate. ATP + beta-D-Glucose <=> ADP + beta-D-Glucose 6-phosphate (R01600, EC 2.7.1.1). Catalysed by hexokinase: PADL01_0622100 (39740855).
alpha-D-Glucose <=> alpha-D-Glucose 6-phosphate. ATP + alpha-D-Glucose <=> ADP + alpha-D-Glucose 6-phosphate (R01786, EC 2.7.1.1). Catalysed by hexokinase: PADL01_0622100.
D-Glucose 1-phosphate <=> alpha-D-Glucose 6-phosphate (R00959, EC 5.4.2.2). Catalysed by phosphoglucomutase: PADL01_1010900 (39741988).
Benzoyl phosphate <=> Benzoate. Benzoyl phosphate + H2O <=> Benzoate + Orthophosphate (R01421, EC 3.6.1.7). Catalysed by acylphosphatase: PADL01_1109700 (39742343).
D-Glucuronate 1-phosphate <=> UDP-glucuronate. UTP + D-Glucuronate 1-phosphate <=> Diphosphate + UDP-glucuronate (R01381, EC 2.7.7.64). Catalysed by UDP-sugar pyrophosphorylase: PADL01_0516500.

Modules complete in this genome:
Pentose phosphate pathway, oxidative phase, glucose-6P => ribulose-5P (M00006)
